Cardiolipin Biosynthesis CL(a-13:0/i-19:0/i-17:0/18:2(9Z,11Z)) (SMP0047710, PW048616)

Organism: Homo sapiens
Category: Disease

Description:
Cardiolipin (CL) is an important component of the inner mitochondrial membrane where it constitutes about 20% of the total lipid composition. It is essential for the optimal function of numerous enzymes that are involved in mitochondrial energy metabolism. (Wikipedia) Cardiolipin biosynthesis occurs mainly in the mitochondria, but there also exists an alternative synthesis route for CDP-diacylglycerol that takes place in the endoplasmic reticulum. This second route may supplement this pathway. All membrane-localized enzymes are coloured dark green in the image. First, dihydroxyacetone phosphate (or glycerone phosphate) from glycolysis is used by the cytosolic enzyme glycerol-3-phosphate dehydrogenase [NAD(+)] to synthesize sn-glycerol 3-phosphate. Second, the mitochondrial outer membrane enzyme glycerol-3-phosphate acyltransferase esterifies an acyl-group to the sn-1 position of sn-glycerol 3-phosphate to form 1-acyl-sn-glycerol 3-phosphate (lysophosphatidic acid or LPA). Third, the enzyme 1-acyl-sn-glycerol-3-phosphate acyltransferase converts LPA into phosphatidic acid (PA or 1,2-diacyl-sn-glycerol 3-phosphate) by esterifying an acyl-group to the sn-2 position of the glycerol backbone. PA is then transferred to the inner mitochondrial membrane to continue cardiolipin synthesis. Fourth, magnesium-dependent phosphatidate cytidylyltransferase catalyzes the conversion of PA into CDP-diacylglycerol. Fifth, CDP-diacylglycerol--glycerol-3-phosphate 3-phosphatidyltransferase synthesizes phosphatidylglycerophosphate (PGP). Sixth, phosphatidylglycerophosphatase and protein-tyrosine phosphatase dephosphorylates PGP to form phosphatidylglycerol (PG). Last, cardiolipin synthase catalyzes the synthesis of cardiolipin by transferring a phosphatidyl group from a second CDP-diacylglycerol to PG. It requires a divalent metal cation cofactor. Newly synthesized cardiolipins undergo remodeling, a process carried out by the enzyme tafazzin. A mutated tafazzin gene disrupts this post-synthetic remodeling and causes Barth syndrome (BTHS), an X-linked human disease (PMID: 16973164). BTHS patients seem to lack acyl specificity and consequently, many potential cardiolipin species can exist (PMID: 16226238).

Proteins:
Phosphatidate cytidylyltransferase 2 (CDS2, O95674); Cardiolipin synthase (CRLS1, Q9UJA2); CDP-diacylglycerol--glycerol-3-phosphate 3-phosphatidyltransferase, mitochondrial (PGS1, Q32NB8); Glycerol-3-phosphate acyltransferase 1, mitochondrial (GPAM, Q9HCL2); Glycerol-3-phosphate dehydrogenase [NAD(+)], cytoplasmic (GPD1, P21695); Phosphatidylglycerophosphatase and protein-tyrosine phosphatase 1 (PTPMT1, Q8WUK0); 1-acyl-sn-glycerol-3-phosphate acyltransferase epsilon (AGPAT5, Q9NUQ2)

Metabolites:
Anteisotridecanoyl-CoA; CDP-DG(a-13:0/i-19:0); CDP-DG(i-17:0/18:2(9Z,11Z)); CL(a-13:0/i-19:0/i-17:0/18:2(9Z,11Z)); Coenzyme A; Cytidine monophosphate; Cytidine triphosphate; Dihydroxyacetone phosphate; Glycerol 3-phosphate; Hydrogen Ion; Isononadecanoyl-CoA; LPA(a-13:0/0:0); NAD; NADH; PA(a-13:0/i-19:0); PG(a-13:0/i-19:0); PGP(a-13:0/i-19:0); Phosphate; Pyrophosphate; Water

Reactions:
1. NADH + Dihydroxyacetone phosphate + Hydrogen Ion => NAD + Glycerol 3-phosphate; catalysed by Glycerol-3-phosphate dehydrogenase [NAD(+)], cytoplasmic (GPD1)
2. Anteisotridecanoyl-CoA + Glycerol 3-phosphate => Coenzyme A + LPA(a-13:0/0:0); catalysed by Glycerol-3-phosphate acyltransferase 1, mitochondrial (GPAM)
3. LPA(a-13:0/0:0) + Isononadecanoyl-CoA => Coenzyme A + PA(a-13:0/i-19:0); catalysed by 1-acyl-sn-glycerol-3-phosphate acyltransferase epsilon (AGPAT5)
4. Cytidine triphosphate + PA(a-13:0/i-19:0) => CDP-DG(a-13:0/i-19:0) + Pyrophosphate; catalysed by Phosphatidate cytidylyltransferase 2 (CDS2); EC 2.7.7.41
5. CDP-DG(a-13:0/i-19:0) + Glycerol 3-phosphate => Cytidine monophosphate + PGP(a-13:0/i-19:0); catalysed by CDP-diacylglycerol--glycerol-3-phosphate 3-phosphatidyltransferase, mitochondrial (PGS1); EC 2.7.8.5
6. Water + PGP(a-13:0/i-19:0) => PG(a-13:0/i-19:0) + Phosphate; catalysed by Phosphatidylglycerophosphatase and protein-tyrosine phosphatase 1 (PTPMT1)
7. PG(a-13:0/i-19:0) + CDP-DG(i-17:0/18:2(9Z,11Z)) => Cytidine monophosphate + CL(a-13:0/i-19:0/i-17:0/18:2(9Z,11Z)); catalysed by Cardiolipin synthase (CRLS1)

Linked pathways:
Glycolysis via Dihydroxyacetone phosphate

References:
PMID 16678169, PMID 21173190, PMID 22409430, PMID 18238778, PMID 16460752, PMID 24549054, PMID 7772607, PMID 14702039, PMID 17974005